Beta-alanine metabolism in Homo sapiens
Subsystem of UO_31 (SysBioChalmers/EnzymeConstrained_humanModels), a genome-scale metabolic model of Homo sapiens. It holds 10 reactions and 13 genes.

1. HMR_4078, EC 1.5.3.17
   H2O + O2 + spermine => 3-amino-propanal + H2O2 + spermidine  (cytosol)
   Genes: SMOX

2. Aldehyde Dehydrogenase (NAD+), EC 1.2.1.3
   3-amino-propanal + H2O + NADP+ => beta-alanine + 2 H+ + NADPH  (cytosol)
   Genes: ALDH3A2 or ALDH2 or ALDH1B1 or ALDH9A1 or ALDH7A1

3. HMR_4425, EC 6.3.2.11
   ATP + beta-alanine + histidine => AMP + carnosine + H+ + PPi  (cytosol)
   Genes: CARNS1
   Evidence: PMID 448355, 487087

4. HMR_4427, EC 3.4.13.3, 3.4.13.20
   carnosine + H2O => beta-alanine + histidine  (cytosol)
   Genes: CNDP2
   Evidence: PMID 2334521, 4026801

5. HMR_7993, EC 1.2.1.3
   3-amino-propanal + H2O + NAD+ => beta-alanine + 2 H+ + NADH  (cytosol)
   Genes: ALDH3A2 or ALDH2 or ALDH1B1 or ALDH9A1 or ALDH7A1

6. HMR_7991
   H2O + O2 + spermidine => 1,3-diaminopropane + 4-aminobutanal + H2O2  (cytosol)

7. HMR_4689
   4-aminobutanal + H2O + NAD+ => 4-aminobutyrate + 2 H+ + NADH  (cytosol)
   Genes: ALDH9A1

8. HMR_4174, EC 4.1.1.11, 4.1.1.15
   aspartate + H+ => beta-alanine + CO2  (cytosol)
   Genes: GAD1
   Evidence: PMID 10411630, 12887686, 1516767, 2878977, 6387051, 6707648

9. HMR_4330, EC 2.6.1.55, 2.6.1.19
   3-oxopropanoate + glutamate <=> AKG + beta-alanine  (mitochondria)
   Genes: ABAT
   Evidence: PMID 10447691, 23842, 3113494, 3132542, 4154214, 4719123, 7851425

10. HMR_4735, EC 4.2.1.17
   acrylyl-CoA + H2O <=> 3-hydroxypropionyl-CoA  (mitochondria)
   Genes: HADHA and EHHADH and ECHS1
   Evidence: PMID 10671535

Genes: SMOX, ALDH3A2, ALDH2, ALDH1B1, ALDH9A1, ALDH7A1, GAD1, ABAT, CARNS1, CNDP2, HADHA, EHHADH, ECHS1